Arginine and proline metabolism in an organism or community that the file does not name
Subsystem of SRR9275463.asm1 (Gibbons-Lab/2021_microbiome_course_data), a genome-scale metabolic model of an organism or community that the file does not name. It holds 32 reactions and 20 genes.
The model file names no subsystems; reactions are grouped by the subsystem or pathway that their identifiers have in BiGG, VMH, KEGG or MetaCyc, so a group may be only a fragment of its pathway.

reaction | equation | compartment | EC | gene rule | PMID
Aminobutyraldehyde dehydrogenase | 4-Aminobutanal + H2O + NAD+ -> 4-Aminobutanoate + 2 H+ + NADH | cytosol | 1.2.1.-, 1.2.1.19, 1.2.1.3 | k141_42_145 | -
4-aminobutyrate transaminase | 4-Aminobutanoate + 2-Oxoglutarate -> L-Glutamate + Succinic semialdehyde | cytosol | 2.6.1.19 | k141_42_83 or k141_69_49 | -
N-acetylglutamate synthase | Acetyl-CoA + L-Glutamate -> N-Acetyl-L-glutamate + CoA + H+ | cytosol | 2.3.1.1 | k141_42_85 | -
Acetylglutamate kinase | N-Acetyl-L-glutamate + ATP -> N-Acetyl-L-glutamyl 5-phosphate + ADP | cytosol | 2.7.2.8 | k141_42_84 | -
N-acetyl-g-glutamyl-phosphate reductase | N-Acetyl-L-glutamate 5-semialdehyde + NADP+ + Phosphate <-> N-Acetyl-L-glutamyl 5-phosphate + H+ + NADPH | cytosol | 1.2.1.38 | k141_42_86 | -
Acetylornithine transaminase | N2-Acetyl-L-ornithine + 2-Oxoglutarate <-> N-Acetyl-L-glutamate 5-semialdehyde + L-Glutamate | cytosol | 2.6.1.11 | k141_42_83 | -
Glutamate 5-kinase | ATP + L-Glutamate -> ADP + L-Glutamate 5-phosphate | cytosol | 2.7.2.11 | k141_20_6 or k141_42_54 | -
Glutamate-5-semialdehyde dehydrogenase | L-Glutamate 5-phosphate + H+ + NADPH -> L-Glutamate 5-semialdehyde + NADP+ + Phosphate | cytosol | 1.2.1.41 | k141_42_54 | -
L-glutamate 5-semialdehyde dehydratase (spontaneous) | L-Glutamate 5-semialdehyde -> 1-Pyrroline-5-carboxylate + H2O + H+ | cytosol | - | none (spontaneous) | -
Pyrroline-5-carboxylate reductase | 1-Pyrroline-5-carboxylate + 2 H+ + NADPH -> NADP+ + L-Proline | cytosol | 1.5.1.2 | k141_29_38 | -
Pyrroline-5-carboxylate reductase(nadh) | 1-Pyrroline-5-carboxylate + 2 H+ + NADH -> NAD+ + L-Proline | cytosol | 1.5.1.2, 1.5.99.8 | k141_29_38 | -
Ornithine transaminase | 2-Oxoglutarate + Ornithine <-> L-Glutamate 5-semialdehyde + L-Glutamate | cytosol | 2.6.1.13 | k141_42_83 | -
Glutamate 5 semialdehyde dehydrogenase | L-Glutamate 5-phosphate + H+ + NADH -> L-Glutamate 5-semialdehyde + NAD+ + Phosphate | cytosol | 1.2.1.41 | k141_42_54 | -
Succinate-semialdehyde dehydrogenase (NAD) | H2O + NAD+ + Succinic semialdehyde -> 2 H+ + NADH + Succinate | cytosol | 1.2.1.16, 1.2.1.24 | k141_42_145 or k141_53_24 | -
Succinate-semialdehyde dehydrogenase (NADP) | H2O + NADP+ + Succinic semialdehyde -> 2 H+ + NADPH + Succinate | cytosol | 1.2.1.16, 1.2.1.79 | k141_42_145 or k141_53_24 | -
Acetylornithine deacetylase | N2-Acetyl-L-ornithine + H2O -> Acetate + Ornithine | cytosol | 3.5.1.14, 3.5.1.16 | k141_42_85 | -
Ornithine carbamoyltransferase | Carbamoyl phosphate + Ornithine <-> L-Citrulline + H+ + Phosphate | cytosol | 2.1.3.3 | k141_42_82 | -
Argininosuccinate synthase | L-Aspartate + ATP + L-Citrulline -> AMP + N(omega)-(L-Arginino)succinate + H+ + Diphosphate | cytosol | 6.3.4.5 | k141_42_79 or k141_42_80 | -
Argininosuccinate lyase | N(omega)-(L-Arginino)succinate <-> L-Arginine + Fumarate | cytosol | 4.3.2.1 | k141_42_79 or k141_42_80 or k141_77_141 | -
L Arginine pyruvate transaminase | L-Arginine + Pyruvate <-> 2-Oxoarginine + L-Alanine | cytosol | 2.6.1.84 | k141_69_44 | -
Adenosylmethionine decarboxylase | S-Adenosyl-L-methionine + H+ -> S-Adenosylmethioninamine + CO2 | cytosol | 4.1.1.50 | - | -
Spermidine synthase | S-Adenosylmethioninamine + Putrescine -> 5-Methylthioadenosine + H+ + Spermidine | cytosol | 2.5.1.16 | - | -
Methylthioadenosine nucleosidase | 5-Methylthioadenosine + H2O -> 5-Methylthio-D-ribose + Adenine | cytosol | 3.2.2.16, 3.2.2.9 | k141_35_78 | -
5-methylthioribose kinase | 5-Methylthio-D-ribose + ATP -> 5-Methylthio-5-deoxy-D-ribose 1-phosphate + ADP + H+ | cytosol | 2.7.1.100 | - | -
5-methylthioribose-1-phosphate isomerase | 5-Methylthio-5-deoxy-D-ribose 1-phosphate <-> 5-Methylthio-5-deoxy-D-ribulose 1-phosphate | cytosol | 5.3.1.23 | - | -
5-Methylthio-5-deoxy-D-ribulose 1-phosphate dehydratase | 5-Methylthio-5-deoxy-D-ribulose 1-phosphate -> 2,3-diketo-5-methylthio-1-phosphopentane + H2O | cytosol | 4.2.1.109 | - | -
Carbamoyl-phosphate synthase (glutamine-hydrolysing) | 2 ATP + L-Glutamine + H2O + Bicarbonate -> 2 ADP + Carbamoyl phosphate + L-Glutamate + 2 H+ + Phosphate | cytosol | 6.3.5.5 | k141_54_180 or k141_77_59 or k141_77_60 or (k141_77_59 and k141_77_60) | -
L erythro 4 Hydroxyglutamate2 oxoglutarate aminotransferase | 2-Oxoglutarate + L erythro 4 Hydroxyglutamate -> 4 Hydroxy 2 oxoglutarate + L-Glutamate | cytosol | 2.6.1.23 | k141_20_5 | -
L hydroxyproline reductase  NAD | L 1 Pyrroline 3 hydroxy 5 carboxylate + 2 H+ + NADH -> Trans 4 Hydroxy L proline + NAD+ | cytosol | 1.5.1.12, 1.5.1.2 | k141_29_38 | -
L hydroxyproline reductase  NADP | L 1 Pyrroline 3 hydroxy 5 carboxylate + 2 H+ + NADPH <-> Trans 4 Hydroxy L proline + NADP+ | cytosol | 1.5.1.12, 1.5.1.2 | k141_29_38 | -
Trans-4-Hydroxy-L-proline:NAD+ 5-oxidoreductase Arginine and proline metabolism EC:1.5.1.2 | Trans 4 Hydroxy L proline + NAD+ <-> L 1 Pyrroline 3 hydroxy 5 carboxylate + 2 H+ + NADH | cytosol | 1.5.1.12, 1.5.1.2 | k141_29_38 | -
PY5CDHE | L 1 Pyrroline 3 hydroxy 5 carboxylate + 2 H2O + NADP+ -> L erythro 4 Hydroxyglutamate + H+ + NADPH | cytosol | - | - | -

Genes: k141_42_83, k141_69_49, k141_42_145, k141_42_84, k141_42_85, k141_42_86, k141_42_79, k141_42_80, k141_77_141, k141_69_44, k141_54_180, k141_77_59, k141_77_60, k141_20_5, k141_42_54, k141_20_6, k141_29_38, k141_35_78, k141_42_82, k141_53_24